One subsystem of Path2Models BMID000000142760, a genome-scale metabolic model of Mycobacterium massiliense str. GO 06: 3 reactions and 5 genes.
The model assigns no subsystems; reactions are grouped by the KEGG pathway of their KEGG reaction, so a group may be only a fragment of its pathway. Arrows are two-way because the pipeline did not curate directions.

1. L-Phenylalanine:2-oxoglutarate aminotransferase, EC 2.6.1.1, 2.6.1.24, 2.6.1.42, 2.6.1.5, 2.6.1.57, 2.6.1.58, 2.6.1.60, 2.6.1.7, 2.6.1.9
   2-oxoglutarate + L-phenylalanine ⇌ keto-phenylpyruvate + L-glutamate  (intracellular)
   Genes: MYCMA_0132 or MYCMA_0984 or MYCMA_1146 or MYCMA_1451
   KEGG R00694

2. L-phenylalanine:pyruvate aminotransferase, EC 2.6.1.58
   pyruvate + L-phenylalanine ⇌ keto-phenylpyruvate + L-alanine zwitterion  (intracellular)
   Genes: MYCMA_0132 or MYCMA_0984 or MYCMA_1146 or MYCMA_1451
   KEGG R00692

3. L-Lysine:NAD+ 6-oxidoreductase (deaminating), EC 1.4.1.18
   H2O + L-lysinium(1+) + NAD(+) ⇌ H(+) + NADH(2-) + NH4(+) + allysine zwitterion  (intracellular)
   Genes: MYCMA_2002
   KEGG R00446

Subsystem: Tropane, piperidine and pyridine alkaloid biosynthesis